Cholesterol metabolism in Escherichia albertii KF1
Subsystem of AGORA2 Escherichia albertii KF1, a genome-scale metabolic model of Escherichia albertii KF1, version 2.01. It holds 3 reactions and 1 gene.

- Dimethylallyl diphosphate + Isopentenyl diphosphate → Geranyl diphosphate + Diphosphate in the cytosol. Dimethylallyltranstransferase (EC 2.5.1.1), encoded by g.214925.CDS.2346 and unknown genes. Rhea 22411; KEGG R01658; MetaNetX MNXR97512.
- Geranyl diphosphate + Isopentenyl diphosphate → Farnesyl diphosphate + Diphosphate in the cytosol. Geranyltranstransferase (EC 2.5.1.10), encoded by unknown genes and g.214925.CDS.2346. Rhea 19364; KEGG R02003; MetaNetX MNXR99634.
- Farnesyl diphosphate + Isopentenyl diphosphate → 2-trans,6-trans,10-trans-geranylgeranyl diphosphate(3-) + Diphosphate in the cytosol. Farnesyltranstransferase (EC 2.5.1.29), encoded by g.214925.CDS.2346. MetaNetX MNXR55435.